Glyoxylate and dicarboxylate metabolism in Staphylococcus epidermidis VCU128
Subsystem of AGORA2 Staphylococcus epidermidis VCU128, a genome-scale metabolic model of Staphylococcus epidermidis VCU128, version 2.01. It holds 7 reactions and 13 genes.

1. 2-Hydroxy-3-oxoadipate glyoxylate-lyase (carboxylating) (2H3OGL)
   2-Hydroxy-3-oxoadipate + CO2 <-> 2-Oxoglutarate + glyoxylate + H+  (cytosol)
   Genes: SEVCU128_RS09775

2. glu-L[c]:ferredoxin oxidoreductase (transaminating) (GLFRDO), EC 1.4.7.1
   Oxidized ferredoxin + 2 L-glutamate <-> 2-Oxoglutarate + Reduced ferredoxin + L-glutamine  (cytosol)
   Genes: 904344.3.1894_5.peg

3. Glyoxylate Oxidase (GLXO1)
   glyoxylate + H2O + NAD+ -> 2 H+ + NADH + oxalate(2-)  (cytosol)
   Genes: SEVCU128_RS03555 or WP_002447113.1 or WP_002490522.1 or WP_002475465.1 or SEVCU128_RS01635 or WP_002490594.1

4. Glycolate dehydrogenase (NAD) (GLYCLTDx), EC 1.1.1.26
   glyoxylate + H+ + NADH -> glycolate + NAD+  (cytosol)
   Genes: ((SEVCU128_RS01230 or SEVCU128_RS00350) and (SEVCU128_RS01230 or SEVCU128_RS00350)) or (SEVCU128_RS01230 or SEVCU128_RS00350)

5. Glycolate Dehydrogenase (NADP) (GLYCLTDy), EC 1.1.1.79
   glyoxylate + H+ + NADPH -> glycolate + NADP+  (cytosol)
   Genes: (SEVCU128_RS01230 or SEVCU128_RS00350) and (SEVCU128_RS01230 or SEVCU128_RS00350)

6. Formate Dehydrogenase (FDH), EC 1.2.1.2
   Formate + NAD+ -> CO2 + NADH  (cytosol)
   Genes: SEVCU128_RS00325 or SEVCU128_RS07565

7. Phosphoglycolate Phosphatase (PGLYCP), EC 3.1.3.18
   2-phosphonatoglycolate(3-) + H2O -> glycolate + phosphate  (cytosol)
   Genes: SEVCU128_RS00260

Genes: SEVCU128_RS09775, SEVCU128_RS00325, SEVCU128_RS07565, 904344.3.1894_5.peg, SEVCU128_RS03555, WP_002447113.1, WP_002490522.1, WP_002475465.1, SEVCU128_RS01635, WP_002490594.1, SEVCU128_RS01230, SEVCU128_RS00350, SEVCU128_RS00260